EMBL GEMs Clostridium phoceensis GD3: Lysine biosynthesis
Organism: Clostridium phoceensis GD3
4 reactions.
The model file names no subsystems; reactions are grouped by the subsystem or pathway that their identifiers have in BiGG, VMH, KEGG or MetaCyc, so a group may be only a fragment of its pathway.

1. Dihydrodipicolinate reductase (NADH) reversible (DHDPRx_r), EC 1.3.1.26
   2,3-Dihydrodipicolinate + H+ + NADH <-> NAD+ + 2,3,4,5-Tetrahydrodipicolinate  (cytosol)

2. L-2,3,4,5-tetrahydrodipicolinate N2-acetyltransferase (THPAT), EC 2.3.1.89
   Acetyl-CoA + H2O + 2,3,4,5-Tetrahydrodipicolinate -> CoA + N-Acetyl-L-2-amino-6-oxopimelate  (cytosol)

3. E N-acetyl-L,L-diaminopimelate aminotransferase (ADAPAT), EC 2.6.1.-
   L-Glutamate + N-Acetyl-L-2-amino-6-oxopimelate <-> 2-Oxoglutarate + N6-Acetyl-LL-2,6-diaminoheptanedioate  (cytosol)

4. N-acetyl-L,L-diaminopimelate deacetylase (DAPDA), EC 3.5.1.47
   H2O + N6-Acetyl-LL-2,6-diaminoheptanedioate <-> LL-2,6-Diaminoheptanedioate + Acetate  (cytosol)